# Phosphatidylcholine/Phosphatidylethanolamine Biosynthesis PC(i-17:0/20:3(8Z,11Z,14Z)) | PE(i-17:0/20:3(8Z,11Z,14Z)) (SMP0100193, PW101220)

Organism: Caenorhabditis elegans
Category: Metabolite Pathway / Metabolic

## Description
Phosphatidylcholines (PC) are a class of phospholipids that incorporate a phosphocholine headgroup into a diacylglycerol backbone. They are the most abundant phospholipid in eukaryotic cell membranes and has both structural and signalling roles. In eukaryotes, there exist two phosphatidylcholine biosynthesis pathways: the Kennedy pathway and the methylation pathway. The Kennedy pathway begins with the direct phosphorylation of free choline into phosphocholine followed by conversion into CDP-choline and subsequently phosphatidylcholine. It is the major synthesis route in animals. In the visualization, all enzymes that are dark green in colour are membrane-localized. The first reaction of the Kennedy pathway involves the cytosol-localized enzyme choline/ethanolamine kinase catalyzing the conversion of choline into phosphocholine. Second, choline-phosphate cytidylyltransferase, localized to the endoplasmic reticulum membrane, catalyzes the conversion of phosphocholine to CDP-choline. Last, choline/ethanolaminephosphotransferase catalyzes phosphatidylcholine biosynthesis from CDP-choline. It requires either magnesium or manganese ions as cofactors. A parallel Kennedy pathway forms phosphatidylethanolamine from ethanolamine. Phosphatidylethanolamines (PE) are a class of phospholipids that incorporate a phosphoric acid headgroup into a diacylglycerol backbone. They are the second most abundant phospholipid in eukaryotic cell membranes, and contrary to phosphatidylcholine, they are concentrated with phosphatidylserine in the cell membrane's inner leaflet. Phosphatidylethanolamine is also synthesized from phosphatidylserine at the mitochondrial inner membrane by phosphatidylserine decarboxylase. Phosphatidylserine, itself, is synthesized using a base-exchange reaction with phosphatidylcholine. This reaction is catalyzed by phosphatidylserine synthase which is located in the endoplasmic reticulum membrane.

## Reactions
1. Ethanolamine + Adenosine triphosphate => Adenosine diphosphate + Hydrogen Ion + O-Phosphoethanolamine; catalysed by Putative choline kinase B3 (ckb-3); EC 2.7.1.82
2. Cytidine triphosphate + O-Phosphoethanolamine => CDP-Ethanolamine + Pyrophosphate; catalysed by Phosphocholine CYtidylylTransferase (pcyt-2.1); EC 2.7.7.14
3. CDP-Ethanolamine + DG(i-17:0/20:3(8Z,11Z,14Z)/0:0) => Cytidine monophosphate + PE(i-17:0/20:3(8Z,11Z,14Z)); catalysed by Choline/EthanolaminePhosphoTransferase (cept-1)
4. Transport: PE(i-17:0/20:3(8Z,11Z,14Z)) [Endoplasmic Reticulum Membrane] => PE(i-17:0/20:3(8Z,11Z,14Z)) [Mitochondrial Inner Membrane]
5. Transport: PS(i-17:0/20:3(8Z,11Z,14Z)) [Endoplasmic Reticulum Membrane] => PS(i-17:0/20:3(8Z,11Z,14Z)) [Mitochondrial Inner Membrane]
6. PS(i-17:0/20:3(8Z,11Z,14Z)) => Carbon dioxide + PE(i-17:0/20:3(8Z,11Z,14Z)); catalysed by Phosphatidylserine decarboxylase proenzyme, mitochondrial (psd-1)
7. Choline + Adenosine triphosphate => Adenosine diphosphate + Phosphorylcholine; catalysed by Putative choline kinase B3 (ckb-3)
8. Cytidine triphosphate + Phosphorylcholine => CDP-Choline + Pyrophosphate; catalysed by Putative choline-phosphate cytidylyltransferase (pcyt-1); EC 2.7.7.15
9. DG(i-17:0/20:3(8Z,11Z,14Z)/0:0) + CDP-Choline => Cytidine monophosphate + Hydrogen Ion + PC(i-17:0/20:3(8Z,11Z,14Z)); catalysed by Choline/EthanolaminePhosphoTransferase (cept-1)
10. L-Serine + PC(i-17:0/20:3(8Z,11Z,14Z)) => Choline + PS(i-17:0/20:3(8Z,11Z,14Z)); catalysed by PhosphatidylSerine SYnthase (pssy-1); EC 2.7.8.-

## Proteins
PhosphatidylSerine SYnthase (pssy-1, Q09643); Phosphocholine CYtidylylTransferase (pcyt-2.1, X5LPX5); Putative choline-phosphate cytidylyltransferase (pcyt-1, P49583); Phosphatidylserine decarboxylase proenzyme, mitochondrial (psd-1, Q10949); Choline/EthanolaminePhosphoTransferase (cept-1, G5EC09); Putative choline kinase B3 (ckb-3, P46560)

## Metabolites
Adenosine diphosphate; Adenosine triphosphate; CDP-Choline; CDP-Ethanolamine; Carbon dioxide; Choline; Cytidine monophosphate; Cytidine triphosphate; DG(i-17:0/20:3(8Z,11Z,14Z)/0:0); Ethanolamine; Hydrogen Ion; L-Serine; O-Phosphoethanolamine; PC(i-17:0/20:3(8Z,11Z,14Z)); PE(i-17:0/20:3(8Z,11Z,14Z)); PS(i-17:0/20:3(8Z,11Z,14Z)); Phosphorylcholine; Pyrophosphate

## References
PMID 28978773, PMID 26121959, PMID 9851916, PMID 12758145